Pathway: Protein export - Chlamydia trachomatis E/150
KEGG pathway ctk03060
Organism: Chlamydia trachomatis E/150 (Prokaryotes > Bacteria > Chlamydiota > Chlamydia)
The steps and any description are KEGG's general ones. This genome's genes are matched to them by orthology.
Class: Genetic Information Processing > Folding, sorting and degradation

The protein export is the active transport of proteins from the cytoplasm to the exterior of the cell, or to the periplasmic compartment in Gram-negative bacteria. The sec dependent pathway is the general protein export system that transports newly synthesized proteins into or across the cell membrane. The translocation channel is formed from a conserved trimeric membrane protein complex, called the Sec61/SecY complex. The twin-arginine translocation (Tat) pathway is another protein transport system that transports folded proteins in bacteria, archaea, and chloroplasts. Many Tat systems comprise three functionally different membrane proteins, TatA, TatB, and TatC, but TatA and TatE seem to have overlapping functions, with TatA having by far the more important role.

## Genes
* secY (E150_02705): preprotein translocase subunit SecY [K03076]
* secE (E150_01660): preprotein translocase subunit SecE [K03073]
* secG (E150_01845): preprotein translocase subunit SecG [K03075]
* E150_02360: bifunctional preprotein translocase subunit SecD/SecF [K12257]
* yajC (E150_03950): preprotein translocase subunit YajC [K03210]
* E150_01305: putative inner membrane protein translocase component YidC [K03217]
* secA (E150_03730): preprotein translocase subunit SecA [K03070; EC 7.4.2.8]
* E150_00135: signal recognition particle, subunit FFH/SRP54 [K03106; EC 3.6.5.4]
* E150_04400: Cell Division Protein [K03110]
* E150_00110: signal peptidase I [K03100; EC 3.4.21.89]
* lspA (E150_02135): lipoprotein signal peptidase [K03101; EC 3.4.23.36]
